Phenylalanine, tyrosine and tryptophan biosynthesis in Clostridioides difficile
Subsystem of 1496.897 (emmamglass/PATHGENN), a genome-scale metabolic model of Clostridioides difficile. It holds 17 reactions and 24 genes.
The model file names no subsystems; reactions are grouped by the subsystem or pathway that their identifiers have in BiGG, VMH, KEGG or MetaCyc, so a group may be only a fragment of its pathway.
Gene identifiers with a prefix, such as cdf:CD630_27080, appear to be sequence matches in KEGG and can belong to other species.

1. Shikimate 5-Dehydrogenase, EC 1.1.1.25, 1.1.1.282
   Shikimate + NADP <=> 3-Dehydroshikimate + NADPH + H+  (cytosol)
   Genes: cdf:CD630_27080 or ptp:RCA23_c30470 or cdf:CD630_18370 or fpla:A4U99_01790

2. 3-DEHYDROQUINATE-DEHYDRATASE-RXN, EC 4.2.1.10
   5-Dehydroquinate <=> H2O + 3-Dehydroshikimate  (cytosol)
   Genes: cdf:CD630_22170

3. (1S,2R)-1-C-(Indol-3-Yl)Glycerol 3-Phosphate D-Glyceraldehyde-3-Phosphate-Lyase, EC 4.1.2.8, 4.2.1.20
   Indoleglycerol phosphate <=> indol + Glyceraldehyde3-phosphate  (cytosol)
   Genes: cst:CLOST_1979

4. L-Serine hydro-lyase (adding indoleglycerol-phosphate), EC 4.2.1.122, 4.2.1.20
   L-Serine + indol => L-Tryptophan + H2O  (cytosol)
   Genes: cst:CLOST_1979

5. L-Arogenate hydro-lyase (decarboxylating), EC 4.2.1.51, 4.2.1.91
   Pretyrosine + H+ => H2O + CO2 + L-Phenylalanine  (cytosol)
   Genes: bbay:A4V04_08065 or ful:C4N20_13790 or cdf:CD630_18360 or lne:FZC33_18180 or alq:C7Y71_000395 or fva:FV113G1_16900

6. L-arogenate:2-oxoglutarate aminotransferase, EC 2.6.1.57, 2.6.1.78
   Oxaloacetate + Pretyrosine <=> L-Aspartate + Prephenate  (cytosol)
   Genes: mdv:C5Q96_00430 or cdf:CD630_23820

7. Prephenate Dehydrogenase, EC 1.3.1.12
   Prephenate + NAD => NADH + CO2 + p-hydroxyphenylpyruvate  (cytosol)
   Genes: cdf:CD630_18390

8. Prephenate Dehydratase, EC 4.2.1.51, 4.2.1.91
   H+ + Prephenate => H2O + CO2 + Phenylpyruvate  (cytosol)
   Genes: bbay:A4V04_08065 or ful:C4N20_13790 or cdf:CD630_18360 or lne:FZC33_18180 or alq:C7Y71_000395 or fva:FV113G1_16900

9. ATP:shikimate 3-phosphotransferase, EC 2.7.1.71
   ATP + Shikimate <=> ADP + H+ + 3-phosphoshikimate  (cytosol)
   Genes: cdf:CD630_18380

10. 3-Phosphoshikimate 1-Carboxyvinyltransferase, EC 2.5.1.19
   Phosphoenolpyruvate + 3-phosphoshikimate => 5-O--1-Carboxyvinyl-3-phosphoshikimate + Phosphate  (cytosol)
   Genes: cdf:CD630_18340

11. Chorismate Synthase, EC 4.2.3.5
   5-O--1-Carboxyvinyl-3-phosphoshikimate => Phosphate + Chorismate  (cytosol)
   Genes: cdf:CD630_18350

12. ANS, EC 4.1.3.27
   Chorismate + L-Glutamine => Pyruvate + L-Glutamate + H+ + Anthranilate  (cytosol)
   Genes: bba:Bd0234 or sen:SACE_5354

13. ANPRT, EC 2.4.2.18
   Anthranilate + PRPP => N-5-phosphoribosyl-anthranilate + PPi + H+  (cytosol)
   Genes: daa:AKL17_1428

14. Chorismate Pyruvate-Lyase (Amino-Accepting; Anthranilate-Forming), EC 4.1.3.27
   NH3 + Chorismate => H2O + Pyruvate + H+ + Anthranilate  (cytosol)
   Genes: bba:Bd0234 or sen:SACE_5354

15. Chorismate Mutase, EC 5.4.99.5
   Chorismate => Prephenate  (cytosol)
   Genes: cdf:CD630_18360

16. Dahpsyn-Rxn.N, EC 2.5.1.54, 4.1.2.15
   H2O + Phosphoenolpyruvate + D-Erythrose4-phosphate => Phosphate + DAHP  (cytosol)
   Genes: cdf:CD630_14530 or cdf:CD630_18320

17. 3-Dehydroquinate-Synthase-Rxn.D, EC 4.2.3.4
   DAHP => Phosphate + 5-Dehydroquinate  (cytosol)
   Genes: cdf:CD630_18330